Stanieria-Cyanosphaera (paromita98/RECONSTRUCTION-OF-GENOME-SCALE-METABOLIC-MODEL): 3-hydroxypropanoate/4-hydroxybutanate cycle
Organism: Stanieria cyanosphaera
30 reactions and 11 genes.

1. carbonate hydro-lyase (carbon-dioxide-forming), EC 4.2.1.1
   H+ + H2CO3 <-> H2O + CO2  (cytosol)
   Genes: NC_019748_1_1562470_1561961 and NC_019748_1_1563176_1562583 and NC_019748_1_4406136_4404955 and NC_019748_1_664004_665503 and NC_019748_1_964535_963957
   KEGG R00132, R10092; MetaNetX MNXR100482

2. Acetyl-CoA:acetyl-CoA C-acetyltransferase, EC 2.3.1.9
   2 Acetyl-CoA <-> CoA + Acetoacetyl-CoA  (cytosol)
   Genes: NC_019748_1_4786513_4787691
   KEGG R00238; MetaNetX MNXR95194

3. (S)-3-Hydroxybutanoyl-CoA:NAD+ oxidoreductase, EC 1.1.1.35
   NAD + (S)-3-Hydroxybutyryl-CoA <-> H+ + NADH + Acetoacetyl-CoA  (cytosol)
   KEGG R01975; MetaNetX MNXR100541

4. 3-oxopropanoate:NADP+ oxidoreductase (CoA-malonylating), EC 1.2.1.18
   NADP + CoA + 3-Oxopropanoate <-> H+ + NADPH + Malonyl-CoA  (cytosol)
   KEGG R00740; MetaNetX MNXR106663

5. butanoyl-CoA:acetyl-CoA C-butanoyltransferase, EC 2.3.1.9, 2.3.1.16
   Acetyl-CoA + Butyryl-CoA <-> CoA + 3-Oxohexanoyl-CoA  (cytosol)
   KEGG R01177; MetaNetX MNXR95196

6. (S)-Hydroxyhexanoyl-CoA:NAD+ oxidoreductase, EC 1.1.1.35
   NAD + (S)-Hydroxyhexanoyl-CoA <-> H+ + NADH + 3-Oxohexanoyl-CoA  (cytosol)
   KEGG R04748; MetaNetX MNXR100543

7. 3-Hydroxypropionyl-CoA hydro-lyase, EC 4.2.1.116
   3-Hydroxypropanoyl-CoA <-> H2O + Acrylyl-CoA  (cytosol)
   KEGG R03045; MetaNetX MNXR100691

8. (S)-3-Hydroxyhexadecanoyl-CoA:NAD+ oxidoreductase, EC 1.1.1.35
   NAD + (S)-3-Hydroxyhexadecanoyl-CoA <-> H+ + NADH + 3-Oxopalmitoyl-CoA  (cytosol)
   KEGG R04737; MetaNetX MNXR100548

9. (S)-3-Hydroxydodecanoyl-CoA:NAD+ oxidoreductase, EC 1.1.1.35
   NAD + (S)-3-Hydroxydodecanoyl-CoA <-> H+ + NADH + 3-Oxododecanoyl-CoA  (cytosol)
   KEGG R04741; MetaNetX MNXR100546

10. (S)-Hydroxydecanoyl-CoA:NAD+ oxidoreductase, EC 1.1.1.35
   NAD + (S)-Hydroxydecanoyl-CoA <-> H+ + NADH + 3-Oxodecanoyl-CoA  (cytosol)
   KEGG R04743; MetaNetX MNXR100545

11. (S)-Hydroxyoctanoyl-CoA:NAD+ oxidoreductase, EC 1.1.1.35
   NAD + (S)-Hydroxyoctanoyl-CoA <-> H+ + NADH + 3-Oxooctanoyl-CoA  (cytosol)
   KEGG R04745; MetaNetX MNXR100544

12. 3alpha,7alpha,24-trihydroxy-5beta-cholestanoyl-CoA:NAD+ oxidoreductase, EC 1.1.1.35
   NAD + 3alpha,7alpha,24-Trihydroxy-5beta-cholestanoyl-CoA <-> H+ + NADH + 3alpha,7alpha-Dihydroxy-5beta-24-oxocholestanoyl-CoA  (cytosol)
   KEGG R04810; MetaNetX MNXR109134

13. 3alpha,7alpha,12alpha,24-tetrahydroxy-5beta-cholestanoyl-CoA:NAD+ oxidoreductase, EC 1.1.1.35
   NAD + 3alpha,7alpha,12alpha,24-Tetrahydroxy-5beta-cholestanoyl-CoA <-> H+ + NADH + 3alpha,7alpha,12alpha-Trihydroxy-5beta-24-oxocholestanoyl-CoA  (cytosol)
   KEGG R04812; MetaNetX MNXR109136

14. 3alpha,7alpha,12alpha,24-tetrahydroxy-5beta-cholestanoyl-CoA:NAD+ oxidoreductase, EC 1.1.1.35
   NAD + (24R,25R)-3alpha,7alpha,12alpha,24-Tetrahydroxy-5beta-cholestan-26- oyl-CoA <-> H+ + NADH + 3alpha,7alpha,12alpha-Trihydroxy-5beta-24-oxocholestanoyl-CoA  (cytosol)

15. (3S)-3-Hydroxyacyl-CoA:NAD+ oxidoreductase, EC 1.1.1.35
   NAD + (Hydroxymethylphenyl)succinyl-CoA <-> H+ + NADH + Benzoylsuccinyl-CoA  (cytosol)
   KEGG R05575; MetaNetX MNXR109693

16. (S)-3-hydroxyacyl-CoA:NAD+ oxidoreductase, EC 1.1.1.35
   H+ + NADH + 3-Oxoadipyl-CoA -> NAD + (3S)-3-Hydroxyadipyl-CoA  (cytosol)
   KEGG R06941; MetaNetX MNXR100555

17. Acetyl-CoA carbon-dioxide ligase, EC 2.1.3.15
   Acetyl-CoA + carboxybiotin -> Malonyl-CoA + BIOT  (cytosol)
   Genes: NC_019748_1_4239813_4240766 and NC_019748_1_4857922_4858770

18. (3S)-3-Hydroxyacyl-CoA:NAD+ oxidoreductase, EC 1.1.1.35
   NAD + (S)-3-Hydroxyacyl-CoA <-> H+ + NADH + 3-Oxoacyl-CoA  (cytosol)
   KEGG R01778; MetaNetX MNXR100551

19. (S)-3-Hydroxytetradecanoyl-CoA:NAD+ oxidoreductase, EC 1.1.1.35
   H+ + NADH + 3-Oxotetradecanoyl-CoA -> NAD + (S)-3-Hydroxytetradecanoyl-CoA  (cytosol)
   KEGG R04739; MetaNetX MNXR100547

20. rxn07680, EC 1.1.1.35
   NAD + 3-Hydroxy-OPC8-CoA <-> H+ + NADH + 3-Oxo-OPC8-CoA  (cytosol)
   KEGG R07890; MetaNetX MNXR111473

21. rxn07684, EC 1.1.1.35
   NAD + 3-Hydroxy-OPC6-CoA <-> H+ + NADH + 3-Oxo-OPC6-CoA  (cytosol)
   KEGG R07894; MetaNetX MNXR111477

22. rxn07688, EC 1.1.1.35
   NAD + 3-Hydroxy-OPC4-CoA <-> H+ + NADH + 3-Oxo-OPC4-CoA  (cytosol)
   KEGG R07898; MetaNetX MNXR111481

23. 3-hydroxy-5-methylhex-4-enoyl-CoA:NAD+ oxidoreductase, EC 1.1.1.35
   NAD + 3-Hydroxy-5-methylhex-4-enoyl-CoA <-> H+ + NADH + 5-Methyl-3-oxo-4-hexenoyl-CoA  (cytosol)
   KEGG R08094; MetaNetX MNXR111673

24. 3-hydroxyacyl-CoA dehydrogenase (3-oxooctadecanoyl-CoA), EC 1.1.1.35
   NAD + (S)-3-Hydroxyoctadecanoyl-CoA -> H+ + NADH + 3-Oxostearoyl-CoA  (cytosol)

25. 3-Hydroxy-2-methylpropanoate:NAD+ oxidoreductase, EC 1.1.1.31
   NAD + (2R)-3-hydroxy-2-methylpropanoate <-> H+ + NADH + (2S)-2-methyl-3-oxopropanoate  (cytosol)

26. 4-hydroxybutyrate:CoA ligase (AMP-forming), EC 6.2.1.40
   ATP + CoA + 4-Hydroxybutanoate -> PPi + H+ + AMP + 4-Hydroxybutyryl-CoA  (cytosol)
   Genes: NC_019748_1_245773_247245

27. succinate-semialdehyde:NADP+ oxidoreductase (CoA-acylating), EC 1.2.1.76
   H+ + NADPH + Succinyl-CoA <-> NADP + CoA + 4-Oxobutanoate  (cytosol)
   Genes: NC_019748_1_3754502_3757075

28. 3-hydroxypropionate:NADP+ oxidoreductase, EC 1.1.1.298
   H+ + NADPH + 3-Oxopropanoate -> NADP + Hydracrylic acid  (cytosol)

29. biotin-carboxyl-carrier-protein:carbon-dioxide ligase (ADP-forming), EC 6.3.4.14
   ATP + H2CO3 + Holo-[carboxylase] -> Phosphate + H+ + ADP + Carboxybiotin-carboxyl-carrier protein  (cytosol)
   Genes: NC_019748_1_3792002_3790671
   KEGG R04385; MetaNetX MNXR96330

30. Acetyl-CoA:carbon-dioxide ligase (ADP-forming), EC 2.1.3.15
   Acetyl-CoA + Carboxybiotin-carboxyl-carrier protein -> Malonyl-CoA + Holo-[carboxylase]  (cytosol)
   Genes: NC_019748_1_4239813_4240766 and NC_019748_1_4857922_4858770
   KEGG R04386; MetaNetX MNXR95220